Salmonella_FBA (paus-5/FBA_with_cobra): Cell Envelope Biosynthesis
Organism: Salmonella enterica subsp. enterica serovar Typhimurium str. LT2
148 reactions and 68 genes.
The model file names no subsystems; reactions are grouped by the subsystem or pathway that their identifiers have in BiGG, VMH, KEGG or MetaCyc, so a group may be only a fragment of its pathway.

1. 3 oxoacyl acyl carrier protein reductase n C40, EC 1.1.1.100
   Acetoacetyl-ACP + H + NADPH <=> 3R-3-Hydroxyacyl-acyl-carrier-protein + NADP  (cytoplasm)
   Genes: fabG [STM1195]

2. 3 hydroxyacyl acyl carrier protein dehydratase n C40, EC 4.2.1.58
   3R-3-Hydroxyacyl-acyl-carrier-protein => But-2-enoyl-acyl-carrier-protein + H2O  (cytoplasm)
   Genes: fabA [STM1067] or fabZ [STM0227]

3. enoyl acyl carrier protein reductase NADH  n C40, EC 2.3.1.-
   But-2-enoyl-acyl-carrier-protein + H + NADH => Butyryl-ACP-n-C40ACP + NAD  (cytoplasm)
   Genes: fabI [STM1700]

4. 3 oxoacyl acyl carrier protein synthase n C60, EC 2.3.1.86
   Butyryl-ACP-n-C40ACP + H + Malonyl-acyl-carrier-protein => 3-Oxohexanoyl-acyl-carrier-protein + acyl-carrier-protein + CO2  (cytoplasm)
   Genes: fabB [STM2378] or fabF [STM1197]

5. 3 oxoacyl acyl carrier protein reductase n C60, EC 1.1.1.100, 2.3.1.-, 2.3.1.85
   3-Oxohexanoyl-acyl-carrier-protein + H + NADPH <=> R-3-Hydroxyhexanoyl-acyl-carrier-protein + NADP  (cytoplasm)
   Genes: fabG [STM1195]

6. 3 hydroxyacyl acyl carrier protein dehydratase n C60, EC 2.3.1.-, 2.3.1.85, 2.3.1.86
   R-3-Hydroxyhexanoyl-acyl-carrier-protein => H2O + trans-Hex-2-enoyl-acyl-carrier-protein  (cytoplasm)
   Genes: fabA [STM1067] or fabZ [STM0227]

7. enoyl acyl carrier protein reductase NADH  n C60, EC 2.3.1.-
   H + NADH + trans-Hex-2-enoyl-acyl-carrier-protein => Hexanoyl-ACP-n-C60ACP + NAD  (cytoplasm)
   Genes: fabI [STM1700]

8. 3 oxoacyl acyl carrier protein synthase n C80, EC 2.3.1.86
   H + Hexanoyl-ACP-n-C60ACP + Malonyl-acyl-carrier-protein => 3-Oxooctanoyl-acyl-carrier-protein + acyl-carrier-protein + CO2  (cytoplasm)
   Genes: fabB [STM2378] or fabF [STM1197]

9. 3 oxoacyl acyl carrier protein reductase n C80, EC 1.1.1.100, 2.3.1.-, 2.3.1.85
   3-Oxooctanoyl-acyl-carrier-protein + H + NADPH <=> R-3-Hydroxyoctanoyl-acyl-carrier-protein + NADP  (cytoplasm)
   Genes: fabG [STM1195]

10. 3 hydroxyacyl acyl carrier protein dehydratase n C80, EC 2.3.1.-, 2.3.1.85, 2.3.1.86
   R-3-Hydroxyoctanoyl-acyl-carrier-protein => H2O + trans-Oct-2-enoyl-acyl-carrier-protein  (cytoplasm)
   Genes: fabA [STM1067] or fabZ [STM0227]

11. enoyl acyl carrier protein reductase NADH  n C80, EC 2.3.1.-
   H + NADH + trans-Oct-2-enoyl-acyl-carrier-protein => NAD + Octanoyl-ACP-n-C80ACP  (cytoplasm)
   Genes: fabI [STM1700]

12. 3 oxoacyl acyl carrier protein synthase n C100, EC 2.3.1.86
   H + Malonyl-acyl-carrier-protein + Octanoyl-ACP-n-C80ACP => 3-Oxodecanoyl-acyl-carrier-protein + acyl-carrier-protein + CO2  (cytoplasm)
   Genes: fabB [STM2378] or fabF [STM1197]

13. 3 oxoacyl acyl carrier protein reductase n C100, EC 1.1.1.100, 2.3.1.-, 2.3.1.85
   3-Oxodecanoyl-acyl-carrier-protein + H + NADPH <=> R-3-Hydroxydecanoyl-acyl-carrier-protein + NADP  (cytoplasm)
   Genes: fabG [STM1195]

14. 3 hydroxyacyl acyl carrier protein dehydratase n C100, EC 2.3.1.-, 2.3.1.85, 2.3.1.86
   R-3-Hydroxydecanoyl-acyl-carrier-protein => H2O + trans-Dec-2-enoyl-acyl-carrier-protein  (cytoplasm)
   Genes: fabA [STM1067] or fabZ [STM0227]

15. enoyl acyl carrier protein reductase NADH  n C100, EC 2.3.1.-
   H + NADH + trans-Dec-2-enoyl-acyl-carrier-protein => Decanoyl-ACP-n-C100ACP + NAD  (cytoplasm)
   Genes: fabI [STM1700]

16. 3 oxoacyl acyl carrier protein synthase n C120, EC 2.3.1.86
   Decanoyl-ACP-n-C100ACP + H + Malonyl-acyl-carrier-protein => 3-Oxododecanoyl-acyl-carrier-protein + acyl-carrier-protein + CO2  (cytoplasm)
   Genes: fabB [STM2378] or fabF [STM1197]

17. 3 oxoacyl acyl carrier protein reductase n C120, EC 1.1.1.100, 2.3.1.-, 2.3.1.85
   3-Oxododecanoyl-acyl-carrier-protein + H + NADPH <=> R-3-Hydroxydodecanoyl-acyl-carrier-protein + NADP  (cytoplasm)
   Genes: fabG [STM1195]

18. 3 hydroxyacyl acyl carrier protein dehydratase n C120, EC 2.3.1.-, 2.3.1.85, 2.3.1.86
   R-3-Hydroxydodecanoyl-acyl-carrier-protein => H2O + trans-Dodec-2-enoyl-acyl-carrier-protein  (cytoplasm)
   Genes: fabA [STM1067] or fabZ [STM0227]

19. enoyl acyl carrier protein reductase NADH  n C120, EC 2.3.1.-
   H + NADH + trans-Dodec-2-enoyl-acyl-carrier-protein => Dodecanoyl-ACP-n-C120ACP + NAD  (cytoplasm)
   Genes: fabI [STM1700]

20. 3 oxoacyl acyl carrier protein synthase n C140, EC 2.3.1.86
   Dodecanoyl-ACP-n-C120ACP + H + Malonyl-acyl-carrier-protein => 3-Oxotetradecanoyl-acyl-carrier-protein + acyl-carrier-protein + CO2  (cytoplasm)
   Genes: fabB [STM2378] or fabF [STM1197]

21. 3 oxoacyl acyl carrier protein reductase n C140, EC 1.1.1.100, 2.3.1.-, 2.3.1.85
   3-Oxotetradecanoyl-acyl-carrier-protein + H + NADPH <=> R-3-Hydroxytetradecanoyl-acyl-carrier-protein + NADP  (cytoplasm)
   Genes: fabG [STM1195]

22. 3 hydroxyacyl acyl carrier protein dehydratase n C140, EC 2.3.1.-, 2.3.1.85, 2.3.1.86
   R-3-Hydroxytetradecanoyl-acyl-carrier-protein => H2O + trans-Tetradec-2-enoyl-acyl-carrier-protein  (cytoplasm)
   Genes: fabA [STM1067] or fabZ [STM0227]

23. enoyl acyl carrier protein reductase NADH  n C140, EC 2.3.1.-
   H + NADH + trans-Tetradec-2-enoyl-acyl-carrier-protein => Myristoyl-ACP-n-C140ACP + NAD  (cytoplasm)
   Genes: fabI [STM1700]

24. 3 oxoacyl acyl carrier protein synthase n C160, EC 2.3.1.86
   H + Malonyl-acyl-carrier-protein + Myristoyl-ACP-n-C140ACP => 3-Oxohexadecanoyl-acyl-carrier-protein + acyl-carrier-protein + CO2  (cytoplasm)
   Genes: fabB [STM2378] or fabF [STM1197]

25. 3 oxoacyl acyl carrier protein reductase n C160, EC 1.1.1.100, 2.3.1.-, 2.3.1.85
   3-Oxohexadecanoyl-acyl-carrier-protein + H + NADPH <=> R-3-hydroxypalmitoyl-acyl-carrier-protein + NADP  (cytoplasm)
   Genes: fabG [STM1195]

26. 3 hydroxyacyl acyl carrier protein dehydratase n C160, EC 2.3.1.-, 2.3.1.85, 2.3.1.86
   R-3-hydroxypalmitoyl-acyl-carrier-protein => H2O + trans-Hexadec-2-enoyl-acyl-carrier-protein  (cytoplasm)
   Genes: fabA [STM1067] or fabZ [STM0227]

27. enoyl acyl carrier protein reductase NADH  n C160, EC 1.3.1.9
   H + NADH + trans-Hexadec-2-enoyl-acyl-carrier-protein => NAD + Palmitoyl-ACP-n-C160ACP  (cytoplasm)
   Genes: fabI [STM1700]

28. 3 oxoacyl acyl carrier protein synthase n C180, EC 2.3.1.41
   H + Malonyl-acyl-carrier-protein + Palmitoyl-ACP-n-C160ACP => 3-Oxooctadecanoyl-acyl-carrier-protein + acyl-carrier-protein + CO2  (cytoplasm)
   Genes: fabF [STM1197] or fabB [STM2378]

29. 3 oxoacyl acyl carrier protein reductase n C180, EC 1.1.1.100
   3-Oxooctadecanoyl-acyl-carrier-protein + H + NADPH <=> R-3-Hydroxyoctadecanoyl-acyl-carrier-protein + NADP  (cytoplasm)
   Genes: fabG [STM1195]

30. 3 hydroxyacyl acyl carrier protein dehydratase n C180, EC 2.3.1.-, 4.2.1.-, 4.2.1.61
   R-3-Hydroxyoctadecanoyl-acyl-carrier-protein => H2O + trans-octadec-2-enoyl-acyl-carrier-protein  (cytoplasm)
   Genes: fabA [STM1067] or fabZ [STM0227]

31. enoyl acyl carrier protein reductase NADH  n C180, EC 1.3.1.9
   H + NADH + trans-octadec-2-enoyl-acyl-carrier-protein => NAD + Octadecanoyl-ACP-n-C180ACP  (cytoplasm)
   Genes: fabI [STM1700]

32. enoyl acyl carrier protein reductase NADPH  n C180, EC 1.3.1.10
   H + NADPH + trans-octadec-2-enoyl-acyl-carrier-protein => NADP + Octadecanoyl-ACP-n-C180ACP  (cytoplasm)
   Genes: fabI [STM1700]

33. acyl acyl carrier protein synthetase n C140, EC 6.2.1.20
   acyl-carrier-protein + ATP + tetradecanoate-n-C140 => AMP + Myristoyl-ACP-n-C140ACP + Diphosphate  (cytoplasm)
   Genes: aas [STM3010] and acpP [STM1196]

34. fatty acyl ACP hydrolase, EC 3.1.2.14
   H2O + Myristoyl-ACP-n-C140ACP => acyl-carrier-protein + H + tetradecanoate-n-C140  (cytoplasm)
   Genes: yajB [STM0403]

35. acyl acyl carrier protein synthetase  n C141, EC 6.2.1.20
   acyl-carrier-protein + ATP + tetradecenoate-n-C141 => AMP + Diphosphate + cis-tetradec-7-enoyl-acyl-carrier-protein-n-C141  (cytoplasm)
   Genes: aas [STM3010] and acpP [STM1196]

36. 3 oxoacyl acyl carrier protein synthase n C161, EC 2.3.1.41
   H + Malonyl-acyl-carrier-protein + cis-tetradec-7-enoyl-acyl-carrier-protein-n-C141 => 3-oxo-cis-palm-9-eoyl-acyl-carrier-protein + acyl-carrier-protein + CO2  (cytoplasm)
   Genes: fabB [STM2378]

37. 3 oxoacyl acyl carrier protein reductase n C161, EC 1.1.1.100
   3-oxo-cis-palm-9-eoyl-acyl-carrier-protein + H + NADPH => R-3-hydroxy-cis-palm-9-eoyl-acyl-carrier-protein + NADP  (cytoplasm)
   Genes: fabG [STM1195]

38. 3 hydroxyacyl acyl carrier protein dehydratase n C161, EC 4.2.1.61
   R-3-hydroxy-cis-palm-9-eoyl-acyl-carrier-protein => H2O + trans-3-cis-9-palmitoleoyl-acyl-carrier-protein  (cytoplasm)
   Genes: fabZ [STM0227] or fabA [STM1067]

39. enoyl acyl carrier protein reductase NADH  n C161, EC 1.3.1.9
   H + NADH + trans-3-cis-9-palmitoleoyl-acyl-carrier-protein => cis-hexadec-9-enoyl-acyl-carrier-protein-n-C161 + NAD  (cytoplasm)
   Genes: fabI [STM1700]

40. 3 oxoacyl acyl carrier protein synthase n C181, EC 2.3.1.179
   H + cis-hexadec-9-enoyl-acyl-carrier-protein-n-C161 + Malonyl-acyl-carrier-protein => 3-oxo-cis-vacc-11-enoyl-acyl-carrier-protein + acyl-carrier-protein + CO2  (cytoplasm)
   Genes: fabF [STM1197]

41. 3 oxoacyl acyl carrier protein reductase n C181, EC 1.1.1.100
   3-oxo-cis-vacc-11-enoyl-acyl-carrier-protein + H + NADPH => R-3-hydroxy-cis-vacc-11-enoyl-acyl-carrier-protein + NADP  (cytoplasm)
   Genes: fabG [STM1195]

42. 3 hydroxyacyl acyl carrier protein dehydratase n C181, EC 4.2.1.61
   R-3-hydroxy-cis-vacc-11-enoyl-acyl-carrier-protein => H2O + trans-3-cis-11-vacceoyl-acyl-carrier-protein  (cytoplasm)
   Genes: fabZ [STM0227] or fabA [STM1067]

43. enoyl acyl carrier protein reductase NADH  n C181, EC 1.3.1.9
   H + NADH + trans-3-cis-11-vacceoyl-acyl-carrier-protein => NAD + cis-octadec-11-enoyl-acyl-carrier-protein-n-C181  (cytoplasm)
   Genes: fabI [STM1700]

44. enoyl acyl carrier protein reductase NADPH  n C181, EC 1.3.1.10
   H + NADPH + trans-3-cis-11-vacceoyl-acyl-carrier-protein => NADP + cis-octadec-11-enoyl-acyl-carrier-protein-n-C181  (cytoplasm)
   Genes: fabI [STM1700]

45. acyl acyl carrier protein synthetase  n C160, EC 6.2.1.20
   acyl-carrier-protein + ATP + Hexadecanoate-n-C160 => AMP + Palmitoyl-ACP-n-C160ACP + Diphosphate  (cytoplasm)
   Genes: aas [STM3010] and acpP [STM1196]

46. fatty acyl ACP hydrolase, EC 3.1.2.14
   H2O + Palmitoyl-ACP-n-C160ACP => acyl-carrier-protein + H + Hexadecanoate-n-C160  (cytoplasm)
   Genes: yajB [STM0403]

47. acyl acyl carrier protein synthetase  n C161
   acyl-carrier-protein + ATP + Hexadecenoate-n-C161 => AMP + cis-hexadec-9-enoyl-acyl-carrier-protein-n-C161 + Diphosphate  (cytoplasm)
   Genes: aas [STM3010] and acpP [STM1196]

48. fatty acyl ACP hydrolase, EC 3.1.2.14
   H2O + cis-hexadec-9-enoyl-acyl-carrier-protein-n-C161 => acyl-carrier-protein + H + Hexadecenoate-n-C161  (cytoplasm)
   Genes: yajB [STM0403]

49. acyl acyl carrier protein synthetase  n C181
   acyl-carrier-protein + ATP + octadecenoate-n-C181 => AMP + cis-octadec-11-enoyl-acyl-carrier-protein-n-C181 + Diphosphate  (cytoplasm)
   Genes: aas [STM3010] and acpP [STM1196]

50. acyl acyl carrier protein synthetase  n C180, EC 6.2.1.20
   acyl-carrier-protein + ATP + octadecanoate-n-C180 => AMP + Octadecanoyl-ACP-n-C180ACP + Diphosphate  (cytoplasm)
   Genes: aas [STM3010] and acpP [STM1196]

51. acyl acyl carrier protein synthetase  n C120, EC 6.2.1.
   acyl-carrier-protein + ATP + Dodecanoate-n-C120 => AMP + Dodecanoyl-ACP-n-C120ACP + Diphosphate  (cytoplasm)
   Genes: aas [STM3010] and acpP [STM1196]

52. fatty acyl ACP hydrolase, EC 3.1.2.21
   Dodecanoyl-ACP-n-C120ACP + H2O => acyl-carrier-protein + Dodecanoate-n-C120 + H  (cytoplasm)
   Genes: yajB [STM0403]

53. acyl acyl carrier protein synthetase  n C100, EC 6.2.1.20
   acyl-carrier-protein + ATP + Decanoate-n-C100 => AMP + Decanoyl-ACP-n-C100ACP + Diphosphate  (cytoplasm)
   Genes: aas [STM3010] and acpP [STM1196]

54. fatty acyl ACP hydrolase, EC 3.1.2.21
   Decanoyl-ACP-n-C100ACP + H2O => acyl-carrier-protein + Decanoate-n-C100 + H  (cytoplasm)
   Genes: yajB [STM0403]

55. acyl acyl carrier protein synthetase  n C80, EC 6.2.1.
   acyl-carrier-protein + ATP + octanoate-n-C80 => AMP + Octanoyl-ACP-n-C80ACP + Diphosphate  (cytoplasm)
   Genes: aas [STM3010] and acpP [STM1196]

56. fatty acyl ACP hydrolase, EC 3.1.2.21
   H2O + Octanoyl-ACP-n-C80ACP => acyl-carrier-protein + H + octanoate-n-C80  (cytoplasm)
   Genes: yajB [STM0403]

57. enoyl acyl carrier protein reductase NADPH  n C161, EC 1.3.1.10
   H + NADPH + trans-3-cis-9-palmitoleoyl-acyl-carrier-protein => cis-hexadec-9-enoyl-acyl-carrier-protein-n-C161 + NADP  (cytoplasm)
   Genes: fabI [STM1700]

58. fatty acyl ACP hydrolase, EC 3.1.2.14
   H2O + cis-tetradec-7-enoyl-acyl-carrier-protein-n-C141 => acyl-carrier-protein + H + tetradecenoate-n-C141  (cytoplasm)
   Genes: yajB [STM0403]

59. enoyl acyl carrier protein reductase NADPH  n C160, EC 1.3.1.10
   H + NADPH + trans-Hexadec-2-enoyl-acyl-carrier-protein => NADP + Palmitoyl-ACP-n-C160ACP  (cytoplasm)
   Genes: fabI [STM1700]

60. enoyl acyl carrier protein reductase NADPH  n C140, EC 2.3.1.86
   H + NADPH + trans-Tetradec-2-enoyl-acyl-carrier-protein => Myristoyl-ACP-n-C140ACP + NADP  (cytoplasm)
   Genes: fabI [STM1700]

61. enoyl acyl carrier protein reductase NADPH  n C120, EC 2.3.1.86
   H + NADPH + trans-Dodec-2-enoyl-acyl-carrier-protein => Dodecanoyl-ACP-n-C120ACP + NADP  (cytoplasm)
   Genes: fabI [STM1700]

62. enoyl acyl carrier protein reductase NADPH  n C100, EC 2.3.1.86
   H + NADPH + trans-Dec-2-enoyl-acyl-carrier-protein => Decanoyl-ACP-n-C100ACP + NADP  (cytoplasm)
   Genes: fabI [STM1700]

63. trans 2 decenoyl ACP isomerase
   trans-Dec-2-enoyl-acyl-carrier-protein <=> cis-dec-3-enoyl-acyl-carrier-protein-n-C101  (cytoplasm)
   Genes: fabA [STM1067]

64. 3 oxoacyl acyl carrier protein synthase n C121, EC 2.3.1.41
   cis-dec-3-enoyl-acyl-carrier-protein-n-C101 + H + Malonyl-acyl-carrier-protein => 3-oxo-cis-dodec-5-enoyl-acyl-carrier-protein + acyl-carrier-protein + CO2  (cytoplasm)
   Genes: fabB [STM2378]

65. 3 oxoacyl acyl carrier protein reductase n C121, EC 1.1.1.100
   3-oxo-cis-dodec-5-enoyl-acyl-carrier-protein + H + NADPH => R-3-hydroxy-cis-dodec-5-enoyl-acyl-carrier-protein + NADP  (cytoplasm)
   Genes: fabG [STM1195]

66. 3 hydroxyacyl acyl carrier protein dehydratase n C121, EC 4.2.1.61
   R-3-hydroxy-cis-dodec-5-enoyl-acyl-carrier-protein => H2O + trans-3-cis-5-dodecenoyl-acyl-carrier-protein  (cytoplasm)
   Genes: fabZ [STM0227] or fabA [STM1067]

67. enoyl acyl carrier protein reductase NADH  n C121, EC 1.3.1.9
   H + NADH + trans-3-cis-5-dodecenoyl-acyl-carrier-protein => cis-dodec-5-enoyl-acyl-carrier-protein-n-C121 + NAD  (cytoplasm)
   Genes: fabI [STM1700]

68. 3 oxoacyl acyl carrier protein synthase n C141, EC 2.3.1.41
   cis-dodec-5-enoyl-acyl-carrier-protein-n-C121 + H + Malonyl-acyl-carrier-protein => 3-oxo-cis-myristol-7-eoyl-acyl-carrier-protein + acyl-carrier-protein + CO2  (cytoplasm)
   Genes: fabB [STM2378]

69. 3 oxoacyl acyl carrier protein reductase n C141, EC 1.1.1.100
   3-oxo-cis-myristol-7-eoyl-acyl-carrier-protein + H + NADPH => R-3-hydroxy-cis-myristol-7-eoyl-acyl-carrier-protein + NADP  (cytoplasm)
   Genes: fabG [STM1195]

70. 3 hydroxyacyl acyl carrier protein dehydratase n C141, EC 4.2.1.61
   R-3-hydroxy-cis-myristol-7-eoyl-acyl-carrier-protein => H2O + trans-3-cis-7-myristoleoyl-acyl-carrier-protein  (cytoplasm)
   Genes: fabA [STM1067] or fabZ [STM0227]

71. enoyl acyl carrier protein reductase NADH  n C141, EC 1.3.1.9
   H + NADH + trans-3-cis-7-myristoleoyl-acyl-carrier-protein => NAD + cis-tetradec-7-enoyl-acyl-carrier-protein-n-C141  (cytoplasm)
   Genes: fabI [STM1700]

72. enoyl acyl carrier protein reductase NADPH  n C141, EC 1.3.1.10
   H + NADPH + trans-3-cis-7-myristoleoyl-acyl-carrier-protein => NADP + cis-tetradec-7-enoyl-acyl-carrier-protein-n-C141  (cytoplasm)
   Genes: fabI [STM1700]

73. enoyl acyl carrier protein reductase NADPH  n C121, EC 1.3.1.10
   H + NADPH + trans-3-cis-5-dodecenoyl-acyl-carrier-protein => cis-dodec-5-enoyl-acyl-carrier-protein-n-C121 + NADP  (cytoplasm)
   Genes: fabI [STM1700]

74. enoyl acyl carrier protein reductase NADPH  n C80, EC 2.3.1.86
   H + NADPH + trans-Oct-2-enoyl-acyl-carrier-protein => NADP + Octanoyl-ACP-n-C80ACP  (cytoplasm)
   Genes: fabI [STM1700]

75. enoyl acyl carrier protein reductase NADPH  n C60, EC 2.3.1.86
   H + NADPH + trans-Hex-2-enoyl-acyl-carrier-protein => Hexanoyl-ACP-n-C60ACP + NADP  (cytoplasm)
   Genes: fabI [STM1700]

76. enoyl acyl carrier protein reductase NADPH  n C40, EC 2.3.1.86
   But-2-enoyl-acyl-carrier-protein + H + NADPH => Butyryl-ACP-n-C40ACP + NADP  (cytoplasm)
   Genes: fabI [STM1700]

77. D alanine D alanine ligase reversible, EC 6.3.2.4
   2 D-Alanine + ATP => ADP + D-Alanyl-D-alanine + H + D-ribose-5-phosphate  (cytoplasm)
   Genes: ddlA [STM0380] or ddlB [STM0130]

78. UDP N acetylmuramoyl L alanyl D glutamyl meso 2 6 diaminopimeloyl D alanyl D alanine synthetase, EC 6.3.2.10
   D-Alanyl-D-alanine + ATP + UDP-N-acetylmuramoyl-L-alanyl-D-gamma-glutamyl-meso-2-6-diaminopimelate => ADP + H + D-ribose-5-phosphate + UDP-N-acetylmuramoyl-L-alanyl-D-glutamyl-meso-2-6-diaminopimeloyl-D-alanyl-D-alanine  (cytoplasm)
   Genes: murF [STM0124]

79. phospho N acetylmuramoyl pentapeptide transferase meso 2 6 diaminopimelate, EC 2.7.8.13
   Undecaprenyl-phosphate + UDP-N-acetylmuramoyl-L-alanyl-D-glutamyl-meso-2-6-diaminopimeloyl-D-alanyl-D-alanine => Undecaprenyl-diphospho-N-acetylmuramoyl-L-alanyl-D-glutamyl-meso-2-6-diaminopimeloyl-D-alanyl-D-alanine + UMP  (cytoplasm)
   Genes: mraY [STM0125]

80. UDP N acetylglucosamine N acetylmuramyl pentapeptide pyrophosphoryl undecaprenol N acetylglucosamine transferase, EC 2.4.1.227
   UDP-N-acetyl-D-glucosamine + Undecaprenyl-diphospho-N-acetylmuramoyl-L-alanyl-D-glutamyl-meso-2-6-diaminopimeloyl-D-alanyl-D-alanine => H + Undecaprenyl-diphospho-N-acetylmuramoyl-N-acetylglucosamine-L-ala-D-glu-meso-2-6-diaminopimeloyl-D-ala-D-ala + UDP  (cytoplasm)
   Genes: murG [STM0128]

81. Ethanolamine ammonia lyase, EC 4.3.1.7
   Ethanolamine => Acetaldehyde + Ammonium  (cytoplasm)
   Genes: eutC [STM2457] and eutB [STM2458]

82. glucosamine 1 phosphate N acetyltransferase, EC 2.3.1.157, 2.3.1.4
   Acetyl-CoA + D-Glucosamine-1-phosphate => N-Acetyl-D-glucosamine-1-phosphate + Coenzyme-A + H  (cytoplasm)
   Genes: glmU [STM3862]

83. UDP N acetylglucosamine diphosphorylase, EC 2.7.7.23
   N-Acetyl-D-glucosamine-1-phosphate + H + UTP => Diphosphate + UDP-N-acetyl-D-glucosamine  (cytoplasm)
   Genes: glmU [STM3862]

84. UDP N acetylglucosamineundecaprenylphosphate N acetylglucosamine 1 phosphate transferase
   UDP-N-acetyl-D-glucosamine + Undecaprenyl-phosphate => UMP + Undecaprenyl-diphospho-N-acetyl-glucosamine  (cytoplasm)
   Genes: rfe [STM3918]

85. UDP N acetyl D mannosaminuronic acid transferase, EC 2.4.1.180
   UDP-N-acetyl-D-mannosaminouronate + Undecaprenyl-diphospho-N-acetyl-glucosamine => H + UDP + Undecaprenyl-diphospho-N-acetylglucosamine-N-acetylmannosaminuronate  (cytoplasm)
   Genes: wecG [STM3929]

86. UDP N acetylglucosamine 2 epimerase, EC 5.1.3.14
   UDP-N-acetyl-D-glucosamine <=> UDP-N-acetyl-D-mannosamine  (cytoplasm)
   Genes: wecB [STM3920]

87. UDP N acetyl D mannosamine oxidoreductase, EC 1.1.1.336
   H2O + 2 NAD + UDP-N-acetyl-D-mannosamine => 3 H + 2 NADH + UDP-N-acetyl-D-mannosaminouronate  (cytoplasm)
   Genes: wecC [STM3921]

88. UDP N acetylglucosamine 1 carboxyvinyltransferase, EC 2.5.1.7
   Phosphoenolpyruvate + UDP-N-acetyl-D-glucosamine => D-ribose-5-phosphate + UDP-N-acetyl-3-O-1-carboxyvinyl-D-glucosamine  (cytoplasm)
   Genes: murA [STM3307]

89. UDP N acetylenolpyruvoylglucosamine reductase, EC 1.3.1.98
   H + NADPH + UDP-N-acetyl-3-O-1-carboxyvinyl-D-glucosamine => NADP + UDP-N-acetylmuramate  (cytoplasm)
   Genes: murB [STM4137]

90. UDP N acetylmuramoyl L alanine synthetase, EC 6.3.2.8
   L-Alanine + ATP + UDP-N-acetylmuramate => ADP + H + D-ribose-5-phosphate + UDP-N-acetylmuramoyl-L-alanine  (cytoplasm)
   Genes: murC [STM0129]

91. UDP N acetylmuramoyl L alanyl D glutamate synthetase, EC 6.3.2.9
   ATP + D-Glutamate + UDP-N-acetylmuramoyl-L-alanine => ADP + H + D-ribose-5-phosphate + UDP-N-acetylmuramoyl-L-alanyl-D-glutamate  (cytoplasm)
   Genes: murD [STM0126]

92. UDP N acetylmuramoyl L alanyl D glutamyl meso 2 6 diaminopimelate synthetase, EC 6.3.2.13
   meso-2-6-Diaminoheptanedioate + ATP + UDP-N-acetylmuramoyl-L-alanyl-D-glutamate => ADP + H + D-ribose-5-phosphate + UDP-N-acetylmuramoyl-L-alanyl-D-gamma-glutamyl-meso-2-6-diaminopimelate  (cytoplasm)
   Genes: murE [STM0123]

93. fatty acid CoA ligase decanoate transport via vectoral Co A coupling
   ATP [cytoplasm] + Coenzyme-A [cytoplasm] + Decanoate-n-C100 [periplasm] + H [periplasm] => AMP [cytoplasm] + Decanoyl-CoA-n-C100CoA [cytoplasm] + H [cytoplasm] + Diphosphate [cytoplasm]
   Genes: fadD [STM1818] or ydiD [STM1350]

94. fatty acid CoA thioesterase decanoate, EC 3.1.2.2
   Decanoyl-CoA-n-C100CoA + H2O => Coenzyme-A + Decanoate-n-C100 + H  (cytoplasm)
   Genes: tesB [STM0464]

95. fatty acid CoA ligase dodecanoate transport via vectoral Co A coupling
   ATP [cytoplasm] + Coenzyme-A [cytoplasm] + Dodecanoate-n-C120 [periplasm] + H [periplasm] => AMP [cytoplasm] + Dodecanoyl-CoA-n-C120CoA [cytoplasm] + H [cytoplasm] + Diphosphate [cytoplasm]
   Genes: ydiD [STM1350] or fadD [STM1818]

96. fatty acid CoA thioesterase dodecanoate, EC 3.1.2.2
   Dodecanoyl-CoA-n-C120CoA + H2O => Coenzyme-A + Dodecanoate-n-C120 + H  (cytoplasm)
   Genes: tesB [STM0464]

97. fatty acid CoA ligase tetradecanoate transport via vectoral Co A coupling
   ATP [cytoplasm] + Coenzyme-A [cytoplasm] + H [periplasm] + tetradecanoate-n-C140 [periplasm] => AMP [cytoplasm] + H [cytoplasm] + Diphosphate [cytoplasm] + Tetradecanoyl-CoA-n-C140CoA [cytoplasm]
   Genes: fadD [STM1818] or ydiD [STM1350]

98. fatty acid CoA thioesterase tetradecanoate, EC 3.1.2.2
   H2O + Tetradecanoyl-CoA-n-C140CoA => Coenzyme-A + H + tetradecanoate-n-C140  (cytoplasm)
   Genes: tesB [STM0464]

99. fatty acid CoA ligase tetradecenoate transport via vectoral Co A coupling
   ATP [cytoplasm] + Coenzyme-A [cytoplasm] + H [periplasm] + tetradecenoate-n-C141 [periplasm] => AMP [cytoplasm] + H [cytoplasm] + Diphosphate [cytoplasm] + Tetradecenoyl-CoA-n-C141CoA [cytoplasm]
   Genes: ydiD [STM1350] or fadD [STM1818]

100. fatty acid CoA thioesterase tetradecenoate
   H2O + Tetradecenoyl-CoA-n-C141CoA => Coenzyme-A + H + tetradecenoate-n-C141  (cytoplasm)
   Genes: tesB [STM0464]

101. fatty acid CoA ligase hexadecanoate transport via vectoral Co A coupling
   ATP [cytoplasm] + Coenzyme-A [cytoplasm] + H [periplasm] + Hexadecanoate-n-C160 [periplasm] => AMP [cytoplasm] + H [cytoplasm] + Palmitoyl-CoA-n-C160CoA [cytoplasm] + Diphosphate [cytoplasm]
   Genes: ydiD [STM1350] or fadD [STM1818]

102. fatty acid CoA thioesterase hexadecanoate, EC 3.1.2.2, 3.1.2.22
   H2O + Palmitoyl-CoA-n-C160CoA => Coenzyme-A + H + Hexadecanoate-n-C160  (cytoplasm)
   Genes: tesB [STM0464]

103. fatty acid CoA ligase hexadecenoate transport via vectoral Co A coupling
   ATP [cytoplasm] + Coenzyme-A [cytoplasm] + H [periplasm] + Hexadecenoate-n-C161 [periplasm] => AMP [cytoplasm] + H [cytoplasm] + Hexadecenoyl-CoA-n-C161CoA [cytoplasm] + Diphosphate [cytoplasm]
   Genes: fadD [STM1818] or ydiD [STM1350]

104. fatty acid CoA thioesterase hexadecenoate
   H2O + Hexadecenoyl-CoA-n-C161CoA => Coenzyme-A + H + Hexadecenoate-n-C161  (cytoplasm)
   Genes: tesB [STM0464]

105. fatty acid CoA ligase octadecanoate transport via vectoral Co A coupling
   ATP [cytoplasm] + Coenzyme-A [cytoplasm] + H [periplasm] + octadecanoate-n-C180 [periplasm] => AMP [cytoplasm] + H [cytoplasm] + Diphosphate [cytoplasm] + Stearoyl-CoA-n-C180CoA [cytoplasm]
   Genes: fadD [STM1818] or ydiD [STM1350]

106. fatty acid CoA thioesterase octadecanoate, EC 3.1.2.2
   H2O + Stearoyl-CoA-n-C180CoA => Coenzyme-A + H + octadecanoate-n-C180  (cytoplasm)
   Genes: tesB [STM0464]

107. fatty acid CoA ligase octadecenoate transport via vectoral Co A coupling
   ATP [cytoplasm] + Coenzyme-A [cytoplasm] + H [periplasm] + octadecenoate-n-C181 [periplasm] => AMP [cytoplasm] + H [cytoplasm] + Octadecenoyl-CoA-n-C181CoA [cytoplasm] + Diphosphate [cytoplasm]
   Genes: fadD [STM1818] or ydiD [STM1350]

108. fatty acid CoA thioesterase octadecenoate
   H2O + Octadecenoyl-CoA-n-C181CoA => Coenzyme-A + H + octadecenoate-n-C181  (cytoplasm)
   Genes: tesB [STM0464]

109. fatty acid CoA ligase hexanoate transport via vectoral Co A coupling
   ATP [cytoplasm] + Coenzyme-A [cytoplasm] + H [periplasm] + Hexanoate-n-C60 [periplasm] => AMP [cytoplasm] + H [cytoplasm] + Hexanoyl-CoA-n-C60CoA [cytoplasm] + Diphosphate [cytoplasm]
   Genes: fadD [STM1818] or ydiD [STM1350]

110. fatty acid CoA thioesterase hexanoate
   H2O + Hexanoyl-CoA-n-C60CoA => Coenzyme-A + H + Hexanoate-n-C60  (cytoplasm)
   Genes: tesB [STM0464]

111. fatty acid CoA ligase octanoate transport via vectoral Co A coupling
   ATP [cytoplasm] + Coenzyme-A [cytoplasm] + H [periplasm] + octanoate-n-C80 [periplasm] => AMP [cytoplasm] + H [cytoplasm] + Octanoyl-CoA-n-C80CoA [cytoplasm] + Diphosphate [cytoplasm]
   Genes: fadD [STM1818] or ydiD [STM1350]

112. fatty acid CoA thioesterase octanoate
   H2O + Octanoyl-CoA-n-C80CoA => Coenzyme-A + H + octanoate-n-C80  (cytoplasm)
   Genes: tesB [STM0464]

113. glucose 1 phosphate thymidylyltransferase, EC 2.7.7.24
   dTTP + D-Glucose-1-phosphate + H => dTDPglucose + Diphosphate  (cytoplasm)
   Genes: rffH [STM3923] or rfbA [STM2095]

114. dTDPglucose 4 6 dehydratase, EC 4.2.1.46
   dTDPglucose => dTDP-4-dehydro-6-deoxy-D-glucose + H2O  (cytoplasm)
   Genes: rfbB [STM2097] or rffG [STM3922]

115. dTDP 4 amino 4 6 dideoxy D glucose transaminase, EC 2.6.1.59
   dTDP-4-dehydro-6-deoxy-D-glucose + glutamate => 2-Oxoglutarate + dTDP-4-amino-4-6-dideoxy-D-galactose  (cytoplasm)
   Genes: wecE [STM3925]

116. dTDP 4 amino 4 6 dideoxy D glucose acetyltransferase, EC 2.3.1.210
   Acetyl-CoA + dTDP-4-amino-4-6-dideoxy-D-galactose => Coenzyme-A + dTDP-4-acetamido-4-6-dideoxy-D-galactose + H  (cytoplasm)
   Genes: wecD [STM3924]

117. dTDP 4 dehydrorhamnose 3 5 epimerase, EC 5.1.3.13
   dTDP-4-dehydro-6-deoxy-D-glucose => dTDP-4-dehydro-6-deoxy-L-mannose  (cytoplasm)
   Genes: rfbC [STM2094]

118. dTDP 4 dehydrorhamnose reductase, EC 1.1.1.133
   dTDP-4-dehydro-6-deoxy-L-mannose + H + NADPH => dTDP-L-rhamnose + NADP  (cytoplasm)
   Genes: rfbD [STM2096]

119. rhamnosyl transferase
   dTDP-L-rhamnose + Undecaprenyl diphosphate galactose => dTDP + H + Undecaprenyl diphosphate galactose-rhamnose  (cytoplasm)
   Genes: rfbN [STM2085]

120. mannosyl transferase
   GDP-D-mannose + Undecaprenyl diphosphate galactose-rhamnose => GDP + H + Undecaprenyl diphosphate galactose-rhamnose-mannose  (cytoplasm)
   Genes: rfbU [STM2086]

121. Abequosyl transferase
   CDP-abequose + Undecaprenyl diphosphate galactose-rhamnose-mannose => CDP + H + Undecaprenyl diphosphate galactose-rhamnose-mannose-abequose  (cytoplasm)
   Genes: rfbV [STM2087]

122. O-antigen Acetyl-Transferase
   Acetyl-CoA + Undecaprenyl diphosphate galactose-rhamnose-mannose-abequose => Coenzyme-A + Undecaprenyl diphosphate galactose-rhamnose-mannose-abequose-acetyl  (cytoplasm)
   Genes: oafA [STM2232]

123. UTP glucose 1 phosphate uridylyltransferase irreversible, EC 2.7.7.64, 2.7.7.9
   D-Glucose-1-phosphate + H + UTP => Diphosphate + UDPglucose  (cytoplasm)
   Genes: galU [STM1752] and galF [STM2098]

124. UDPglucose 6 dehydrogenase, EC 1.1.1.22
   H2O + 2 NAD + UDPglucose => 3 H + 2 NADH + UDP-D-glucuronate  (cytoplasm)
   Genes: udg [STM2080]

125. glutamine fructose 6 phosphate transaminase, EC 2.6.1.16
   D-Fructose-6-phosphate + glutamine => D-Glucosamine-6-phosphate + glutamate  (cytoplasm)
   Genes: glmS [STM3861]

126. phosphoglucosamine mutase, EC 5.4.2.10
   D-Glucosamine-1-phosphate <=> D-Glucosamine-6-phosphate  (cytoplasm)
   Genes: mrsA [STM3294]

127. glutamate racemase, EC 5.1.1.3
   D-Glutamate <=> glutamate  (cytoplasm)
   Genes: murI [STM4131]

128. myo inositol 1 phosphatase, EC 3.1.3.25
   H2O + 1D-myo-Inositol-1-phosphate => myo-Inositol + D-ribose-5-phosphate  (cytoplasm)
   Genes: suhB [STM2546]

129. undecaprenyl diphosphatase
   H2O + Undecaprenyl-diphosphate => H + D-ribose-5-phosphate + Undecaprenyl-phosphate  (cytoplasm)
   Genes: pgpB [STM1710] or ybjG [STM0865] or bacA [STM3205]

130. undecaprenol-phosphate galactosephosphotransferase
   2 H + Undecaprenyl-phosphate + UDPgalactose => Undecaprenyl diphosphate galactose + UMP  (cytoplasm)
   Genes: rfbP [STM2082]

131. Undecaprenyl phosphate 4-amino-4-deoxy L-arabinose synthase
   Undecaprenyl-phosphate + uridine-5--diphospho-beta-4-deoxy-4-amino-L-arabinose => undecaprenyl-phosphate-4-amino-4-deoxy-L-arabinose + UDP  (cytoplasm)
   Genes: pmrF [STM2298]

132. CDP glucose 4 6 dehydratase, EC 4.2.1.45
   CDP-glucose => CDP-4-dehydro-6-deoxy-D-glucose + H2O  (cytoplasm)
   Genes: rfbG [STM2091]

133. CDP 4 dehydro 6 deoxyglucose reductase
   CDP-4-dehydro-6-deoxy-D-glucose + H + NADH => CDP-4-dehydro-3-6-dideoxy-D-glucose + H2O + NAD  (cytoplasm)
   Genes: rfbH [STM2090] and rfbI [STM2093]

134. CDP abequose synthase
   CDP-4-dehydro-3-6-dideoxy-D-glucose + H + NADH => CDP-abequose + NAD  (cytoplasm)
   Genes: rfbJ [STM2089]

135. UDPgalactopyranose mutase, EC 5.4.99.9
   UDPgalactose => UDP-D-galacto-1-4-furanose  (cytoplasm)
   Genes: STM0719

136. peptido_ST formation reaction
   two-linked-disacharide-pentapeptide-murein-units-uncrosslinked-middle-of-chain <=> 2 Membrane murein mixture  (periplasm)

137. O-antigen 4 polymerase with long chain
   25 Undecaprenyl diphosphate galactose-rhamnose-mannose-abequose => OA ST + 24 H + 24 Undecaprenyl-diphosphate  (periplasm)
   Genes: rfc [STM1332] and wzzB [STM2079] Closed in the default model.

138. O-antigen ligase
   OA ST [periplasm] + core-oligosaccharide-lipid-A [periplasm] => Membrane LPS mixture [extracellular] + H [periplasm] + Undecaprenyl-diphosphate [periplasm]
   Genes: rfaL [STM3713]

139. undecaprenyl diphosphatase periplasm
   H2O + Undecaprenyl-diphosphate => H + Phosphate + Undecaprenyl-phosphate  (periplasm)
   Genes: ybjG [STM0865] or pgpB [STM1710] or bacA [STM3205]

140. O-antigen 5 polymerase with long chain
   25 Undecaprenyl diphosphate galactose-rhamnose-mannose-abequose-acetyl => OA ST + 24 H + 24 Undecaprenyl-diphosphate  (periplasm)
   Genes: rfc [STM1332] and wzzB [STM2079]

141. O-antigen 4 polymerase with very long chain
   100 Undecaprenyl diphosphate galactose-rhamnose-mannose-abequose => OA ST + 99 H + 99 Undecaprenyl-diphosphate  (periplasm)
   Genes: rfc [STM1332] and fepE [STM0589] Closed in the default model.

142. O-antigen 5 polymerase with very long chain
   100 Undecaprenyl diphosphate galactose-rhamnose-mannose-abequose-acetyl => OA ST + 99 H + 99 Undecaprenyl-diphosphate  (periplasm)
   Genes: rfc [STM1332] and fepE [STM0589]

143. GDP 4 dehydro 6 deoxy D mannose epimerase, EC 5
   GDP-4-dehydro-6-deoxy-D-mannose => GDP-4-oxo-L-fucose  (cytoplasm)
   Genes: wcaG [STM2108]

144. GDP 4 oxo L fucose reductase, EC 1.1.1.271
   GDP-4-oxo-L-fucose + H + NADPH => GDP-L-fucose + NADP  (cytoplasm)
   Genes: wcaG [STM2108]

145. GDP mannose mannosyl hydrolase
   GDP-D-mannose + H2O => GDP + H + D-Mannose  (cytoplasm)
   Genes: wcaH [STM2107]

146. GDP mannose phyrophosphatase, EC 3.6.1.-, 3.6.1.21
   GDP-D-mannose + H2O => GMP + 2 H + D-Mannose-1-phosphate  (cytoplasm)
   Genes: yffH [STM2477]

147. mannose 1 phosphate guanylyltransferase GDP, EC 2.7.7.22
   GDP + H + D-Mannose-1-phosphate => GDP-D-mannose + D-ribose-5-phosphate  (cytoplasm)
   Genes: manC [STM2105_._S] or rfbM [STM2084]

148. GDP D mannose dehydratase, EC 4.2.1.47
   GDP-D-mannose => GDP-4-dehydro-6-deoxy-D-mannose + H2O  (cytoplasm)
   Genes: gmd [STM2109]

Genes: fabA, fabZ, fabG, fabB, fabF, aas, acpP, rfe, wecG, ddlA, ddlB, fabI, eutC, eutB, yajB, tesB, fadD, ydiD, glmU, rffH, rfbA, galU, galF, wcaG, wcaH, yffH, glmS, murI, gmd, suhB, mraY, mrsA, wecD, wecE, rfbC, rfbD, rfbB, rffG, murE, wecC, wecB, murA, murG, murD, murC, murB, pgpB, ybjG, bacA, udg, murF, manC, rfbM, rfbG, rfbH, rfbI, rfbJ, STM0719, oafA, rfbV, rfbU, rfbN, rfbP, pmrF, rfaL, rfc, wzzB, fepE